Organism: Escherichia coli K-12 MG1655
Source: ECMDB

Proteins:
1-acyl-sn-glycerol-3-phosphate acyltransferase (plsC, b3018, P26647); Acyl carrier protein (acpP, b1094, P0A6A8); CDP-diacylglycerol--glycerol-3-phosphate 3-phosphatidyltransferase (pgsA, b1912, P0ABF8); CDP-diacylglycerol--serine O-phosphatidyltransferase (pssA, b2585, P23830); Cardiolipin synthase C (clsC, b1046, P75919); Glycerol-3-phosphate acyltransferase (plsB, b4041, P0A7A7); Glycerol-3-phosphate dehydrogenase [NAD(P)+] (gpsA, b3608, P0A6S7); Phosphatidate cytidylyltransferase (cdsA, b0175, P0ABG1); Phosphatidylserine decarboxylase proenzyme (psd, b4160, P0A8K1)

Metabolites:
CDP-DG(19:1(9Z)/18:1(9Z)); CL(19:0cycv8c/15:0cyclo/15:0cyclo/14:0); Carbon dioxide; Coenzyme A; Cytidine monophosphate; Cytidine triphosphate; DG(19:1(9Z)/18:1(9Z)/0:0); Dihydroxyacetone phosphate; Ethanolamine; Glycerol 3-phosphate; Hydrogen ion; L-Serine; LPA(18:1(9Z)/0:0); NADP; NADPH; Octadecenoyl-CoA (N-C18:1CoA); PE(15:0/19:iso); PG(15:0/14:0(3-OH)); PGP(18:1(9Z)/18:1(9Z)); PS(15:0/19:iso); PS(19:iso/18:1(9Z)); Pyrophosphate; Stearoyl-CoA

Reactions of these enzymes among the pathway's metabolites:
1. Dihydroxyacetone phosphate + Hydrogen Ion + NADPH => NADP + Glycerol 3-phosphate; enzyme: Glycerol-3-phosphate dehydrogenase [NAD(P)+] (gpsA)
2. DG(19:1(9Z)/18:1(9Z)/0:0) + Hydrogen Ion + Cytidine triphosphate => Pyrophosphate + CDP-DG(19:1(9Z)/18:1(9Z)); enzyme: Phosphatidate cytidylyltransferase (cdsA)
3. CDP-DG(19:1(9Z)/18:1(9Z)) + Glycerol 3-phosphate => Hydrogen Ion + Cytidine monophosphate + PGP(18:1(9Z)/18:1(9Z)); enzyme: CDP-diacylglycerol--glycerol-3-phosphate 3-phosphatidyltransferase (pgsA)

Pathway: phospholipid biosynthesis (CL(19:0cycv8c/15:0cyclo/15:0cyclo/14:0)) (PW001292)